A KEGG organism pathway
Organism: Sphingobium sp. WTD-1 (Prokaryotes > Bacteria > Alphaproteobacteria > Sphingobium)
The steps and any description are KEGG's general ones. This genome's genes are matched to them by orthology.
Only part of this genome's gene assignments is listed here.

[Reactions]
- 3,4-Dihydroxybenzoate => 4-Carboxy-2-hydroxymuconate semialdehyde. 3,4-Dihydroxybenzoate + Oxygen <=> 4-Carboxy-2-hydroxymuconate semialdehyde (R01632, EC 1.13.11.8). Catalysed by protocatechuate 4,5-dioxygenase, alpha chain: ligA (N6H05_08815).
- 4-Hydroxybenzaldehyde => 4-Hydroxybenzoate. 4-Hydroxybenzaldehyde + NAD+ + H2O <=> 4-Hydroxybenzoate + NADH + H+ (R01293, EC 1.2.1.28). Catalysed by benzaldehyde dehydrogenase (NAD): N6H05_25940.
- Benzaldehyde => Benzoate. Benzaldehyde + NAD+ + H2O <=> Benzoate + NADH + H+ (R01419, EC 1.2.1.28). Catalysed by benzaldehyde dehydrogenase (NAD): N6H05_25940.
- Crotonoyl-CoA => (S)-3-Hydroxybutanoyl-CoA. (S)-3-Hydroxybutanoyl-CoA <=> Crotonoyl-CoA + H2O (R03026, EC 4.2.1.17). Catalysed by enoyl-CoA hydratase: N6H05_05425, N6H05_18345, N6H05_20030.
- 3-O-Methylgallate => 2-Pyrone-4,6-dicarboxylate. 3-O-Methylgallate + Oxygen <=> 2-Pyrone-4,6-dicarboxylate + Methanol (R04280, EC 1.13.11.8). Catalysed by protocatechuate 4,5-dioxygenase, alpha chain: ligA.
- Gallate => (1E)-4-Oxobut-1-ene-1,2,4-tricarboxylate. Gallate + Oxygen <=> (1E)-4-Oxobut-1-ene-1,2,4-tricarboxylate (R09565, EC 1.13.11.8). Catalysed by protocatechuate 4,5-dioxygenase, alpha chain: ligA.
- 3-O-Methylgallate => 4-Carboxy-2-hydroxy-6-methoxy-6-oxohexa-2,4-dienoate. 3-O-Methylgallate + Oxygen <=> 4-Carboxy-2-hydroxy-6-methoxy-6-oxohexa-2,4-dienoate (R09272, EC 1.13.11.8). Catalysed by protocatechuate 4,5-dioxygenase, alpha chain: ligA.

This pathway is Aminobenzoate degradation - Sphingobium sp. WTD-1.
KEGG pathway spwt00627
Class: Metabolism > Xenobiotics biodegradation and metabolism
